Path2Models BMID000000142218: Glycerolipid metabolism
Organism: Streptococcus pneumoniae SPN994038
10 reactions and 9 genes.
The model assigns no subsystems; reactions are grouped by the KEGG pathway of their KEGG reaction, so a group may be only a fragment of its pathway. Arrows are two-way because the pipeline did not curate directions.

1. UDPglucose:1,2-diacylglycerol 3-D-glucosyltransferase, EC 2.4.1.157
   H(+) + UDP + 3-D-Glucosyl-1,2-diacylglycerol <-> UDP-D-glucose(2-) + 1,2-diacyl-sn-glycerol  (intracellular)
   Genes: SPN994038_09760

2. ATP:1,2-diacylglycerol 3-phosphotransferase, EC 2.7.1.107
   H(+) + a 1,2-diacylglycerol-3-phosphate + ADP <-> ATP + 1,2-diacyl-sn-glycerol  (intracellular)
   Genes: SPN994038_08570

3. 1,2-diacyl-sn-glycerol 3-phosphate phosphohydrolase, EC 3.1.3.4, 3.1.3.81
   1,2-diacyl-sn-glycerol + phosphate <-> a 1,2-diacylglycerol-3-phosphate + H2O  (intracellular)
   Genes: SPN994038_08570

4. acyl-CoA:1-acyl-sn-glycerol-3-phosphate 2-O-acyltransferase, EC 2.3.1.51
   a 1,2-diacylglycerol-3-phosphate + CoA <-> 1-acyl-sn-glycerol 3-phosphate + acyl-CoA  (intracellular)
   Genes: SPN994038_14130

5. acyl-CoA:sn-glycerol-3-phosphate 1-O-acyltransferase, EC 2.3.1.15
   CoA + 1-acyl-sn-glycerol 3-phosphate <-> acyl-CoA + sn-glycerol 3-phosphate(2-)  (intracellular)
   Genes: SPN994038_00820 or SPN994038_07530

6. ATP:glycerol 3-phosphotransferase, EC 2.7.1.30
   H(+) + sn-glycerol 3-phosphate(2-) + ADP <-> ATP + alditol  (intracellular)
   Genes: SPN994038_19210

7. glycerol:NAD+ 2-oxidoreductase, EC 1.1.1.1, 1.1.1.14, 1.1.1.287, 1.1.1.6, 1.1.99.22
   H(+) + NADH(2-) + glycerone <-> NAD(+) + alditol  (intracellular)
   Genes: SPN994038_02690

8. glycerol:NADP+ 2-oxidoreductase (glycerone-forming), EC 1.1.1.-, 1.1.1.156
   H(+) + glycerone + NADPH <-> NADP(+) + alditol  (intracellular)
   Genes: SPN994038_02690

9. sn-glycerol-3-phosphate phosphohydrolase, EC 3.1.3.21
   H2O + sn-glycerol 3-phosphate(2-) <-> alditol + phosphate  (intracellular)
   Genes: SPN994038_19210

10. Digalactosyl-diacylglycerol galactohydrolase, EC 3.2.1.22
   3-[alpha-D-galactosyl-(1->6)-beta-D-galactosyl]-1,2-diacyl-sn-glycerol + H2O <-> D-galactopyranose + 1,2-diacyl-3-beta-D-galactosyl-sn-glycerol  (intracellular)
   Genes: SPN994038_16610 or SPN994038_18980

Genes: SPN994038_09760, SPN994038_14130, SPN994038_00820, SPN994038_07530, SPN994038_19210, SPN994038_02690, SPN994038_16610, SPN994038_18980, SPN994038_08570